AGORA2 Escherichia coli P0302308 11: Drug metabolism
Organism: Escherichia coli P0302308 11
185 reactions and 4 genes.

- 1-hydroxy S-ibuprofen-glucuronide + Water → 1-hydroxy S-ibuprofen + D-glucuronate + proton in the cytosol. 1-hydroxy S-ibuprofen beta-glucuronidase, encoded by 1116159.3.1898_56.peg.
- 1-OH-midazolam-glucuronide + Water → 1-OH-midazolam + D-glucuronate in the cytosol. 1-OH-midazolam-glucuronide beta-glucuronidase, encoded by 1116159.3.1898_56.peg.
- 2-hydroxy-atorvastatin-acyl-glucuronide + Water → 2-hydroxy-atorvastatin-acid / ortho-hydroxy-atorvastatin acid + D-glucuronate + proton in the cytosol. 2-hydroxy-atorvastatin-acyl-glucuronide beta-glucuronidase, encoded by 1116159.3.1898_56.peg.
- 2-hydroxy-atorvastatin-lactone-glucuronide + Water → 2-hydroxy-atorvastatin-lactone / ortho-hydroxy-atorvastatin lactone + D-glucuronate in the cytosol. 2-hydroxy-atorvastatin-lactone-glucuronide beta-glucuronidase, encoded by 1116159.3.1898_56.peg.
- 2-hydroxy S-ibuprofen-glucuronide + Water → 2-hydroxy-S-ibuprofen + D-glucuronate + proton in the cytosol. 2-hydroxy-S-ibuprofen beta-glucuronidase, encoded by 1116159.3.1898_56.peg.
- 2-Hydroxy Carbamazepine Glucuronide + Water → 2-Hydroxycarbamazepine + D-glucuronate in the cytosol. 2-Hydroxy Carbamazepine Glucuronide beta-glucuronidase, encoded by 1116159.3.1898_56.peg.
- 2-Hydroxymetronidazole Glucuronide + Water → 2-Hydroxymetronidazole + D-glucuronate in the cytosol. 2-Hydroxymetronidazole Glucuronide beta-glucuronidase, encoded by 1116159.3.1898_56.peg.
- 3-hydroxy S-ibuprofen-glucuronide + Water → 3-hydroxy S-ibuprofen + D-glucuronate + proton in the cytosol. 3-hydroxy S-ibuprofen beta-glucuronidase, encoded by 1116159.3.1898_56.peg.
- 3-Hydroxy Carbamazepine Glucuronide + Water → 3-Hydroxycarbamazepine + D-glucuronate in the cytosol. 3-Hydroxy Carbamazepine Glucuronide beta-glucuronidase, encoded by 1116159.3.1898_56.peg.
- 3-Hydroxydesloratadine Glucuronide + Water → 3-Hydroxydesloratadine + D-glucuronate in the cytosol. 3-Hydroxydesloratadine Glucuronide beta-glucuronidase, encoded by 1116159.3.1898_56.peg.
- 3-Hydroxy N-Desethylamiodarone Glucuronide (3-Hydroxy_MDEA_Glc) (M15) + Water → 3-Hydroxy N-Desethylamiodarone (3-Hydroxy_MDEA) (M8) + D-glucuronate in the cytosol. 3-Hydroxy N-Desethylamiodarone Glucuronide (3-Hydroxy_MDEA_Glc) (M15) beta-glucuronidase, encoded by 1116159.3.1898_56.peg.
- 3-Hydroxymorphinan O-Glucuronide + Water → 3-Hydroxymorphinan + D-glucuronate in the cytosol. 3-Hydroxymorphinan O-Glucuronide beta-glucuronidase, encoded by 1116159.3.1898_56.peg.
- 4-Dehydroxytempol 1-O-Glucuronide + Water → 4-Dehydroxytempol + D-glucuronate + proton in the cytosol. 4-Dehydroxytempol 1-O-Glucuronide beta-glucuronidase, encoded by 1116159.3.1898_56.peg.
- 4-OH-midazolam-glucuronide + Water → 4-OH-midazolam + D-glucuronate in the cytosol. 4-OH-midazolam-glucuronide beta-glucuronidase, encoded by 1116159.3.1898_56.peg.
- 4-Hydroxydiclofenac Glucuronide + Water → 4-Hydroxydiclofenac + D-glucuronate + proton in the cytosol. 4-Hydroxydiclofenac Glucuronide beta-glucuronidase, encoded by 1116159.3.1898_56.peg.
- 4-Hydroxybenzyl Ketoprofen Glucuronide + Water → 4-Hydroxybenzyl Ketoprofen + D-glucuronate + proton in the cytosol. 4-Hydroxybenzyl Ketoprofen Glucuronide beta-glucuronidase, encoded by 1116159.3.1898_56.peg.
- 4-Hydroxy Levamisole Glucuronide + Water → 4-Hydroxy Levamisole (M1) + D-glucuronate in the cytosol. 4-Hydroxy Levamisole Glucuronide beta-glucuronidase, encoded by 1116159.3.1898_56.peg.
- 4-Hydroxymethamphetamine Glucuronide + Water → 4-Hydroxymethamphetamine + D-glucuronate + proton in the cytosol. 4-Hydroxymethamphetamine Glucuronide beta-glucuronidase, encoded by 1116159.3.1898_56.peg.
- 4-Hydroxypropranolol Glucuronide + Water → 4-Hydroxypropanolol + D-glucuronate in the cytosol. 4-Hydroxypropranolol Glucuronide beta-glucuronidase, encoded by 1116159.3.1898_56.peg.
- 4-Hydroxy Triazolam Glucuronide + Water → 4-Hydroxytriazolam + D-glucuronate in the cytosol. 4-Hydroxy Triazolam Glucuronide beta-glucuronidase, encoded by 1116159.3.1898_56.peg.
- 4-Hydroxyvoriconazole Glucuronide + Water → 4-Hydroxyvoriconazole + D-glucuronate + proton in the cytosol. 4-Hydroxyvoriconazole Glucuronide beta-glucuronidase, encoded by 1116159.3.1898_56.peg.
- 5,6-Dihydro-5-fluorouracil + Nicotinamide adenine dinucleotide phosphate ⇌ 5-Fluorouracil + proton + Nicotinamide adenine dinucleotide phosphate - reduced in the cytosol. Dihydrouracil Dehydrogenase (NADP) (5,6-dihydro-fluorouracil), encoded by 1116159.3.2414_36.peg.
- 5-hydroxy-fluvastatin-glucuronide + Water → 5-hydroxy-fluvastatin + D-glucuronate in the cytosol. 5-hydroxy-fluvastatin-glucuronide beta-glucuronidase, encoded by 1116159.3.1898_56.peg.
- 5-Hydroxy-Sulfapyridine-O-Glucuronide + Water → 5-Hydroxy-Sulfapyridine + D-glucuronate + proton in the cytosol. 5-Hydroxy-Sulfapyridine-O-Glucuronide beta-glucuronidase, encoded by 1116159.3.1898_56.peg.
- 6-beta-OH-gliclazide-glucuronide + Water → 6-beta-OH-gliclazide + D-glucuronate in the cytosol. 6-beta-OH-gliclazide-glucuronide beta-glucuronidase, encoded by 1116159.3.1898_56.peg.
- 6-hydroxy-fluvastatin-glucuronide + Water → 6-hydroxy-fluvastatin + D-glucuronate in the cytosol. 6-hydroxy-fluvastatin-glucuronide beta-glucuronidase, encoded by 1116159.3.1898_56.peg.
- 7-beta-OH-gliclazide-glucuronide + Water → 7-beta-OH-gliclazide + D-glucuronate in the cytosol. 7-beta-OH-gliclazide beta-glucuronidase, encoded by 1116159.3.1898_56.peg.
- 7-hydroxy-Efavirenz Glucuronide + Water → 7-hydroxy-Efavirenz + D-glucuronate + proton in the cytosol. 7-hydroxy-Efavirenz Glucuronide beta-glucuronidase, encoded by 1116159.3.1898_56.peg.
- 8,14-Dihydroxyefavirenz Glucuronide + Water → 8,14-Dihydroxyefavirenz + D-glucuronate + proton in the cytosol. 8 14-Dihydroxyefavirenz Glucuronide beta-glucuronidase, encoded by 1116159.3.1898_56.peg.
- 8-hydroxy-Efavirenz Glucuronide + Water → 8-hydroxy-Efavirenz + D-glucuronate + proton in the cytosol. 8-hydroxy-Efavirenz Glucuronide beta-glucuronidase, encoded by 1116159.3.1898_56.peg.
- 5-Aminosalicylic Acid (Mesalamine) + Acetyl-CoA → N-Acetyl-5-Aminosalicylic Acid + Coenzyme A in the cytosol. 5-aminosalicylic acid acetylation, encoded by 1116159.3.1754_48.peg.
- Acetaminophen glucuronide + Water → acetaminophen/ paracetamol + D-glucuronate in the cytosol. Acetaminophen glucuronide beta-glucuronidase, encoded by 1116159.3.1898_56.peg.
- Acetaminophen Glucuronide + Water → acetaminophen/ paracetamol + D-glucuronate in the cytosol. Acetaminophen Glucuronide beta-glucuronidase, encoded by 1116159.3.1898_56.peg.
- Acetyl 4-Aminobenzoylglycine Glucuronide + Water → Acetyl 4-Aminobenzoylglycine + D-glucuronate in the cytosol. Acetyl 4-Aminobenzoylglycine Glucuronide beta-glucuronidase, encoded by 1116159.3.1898_56.peg.
- O2 [periplasm] + R788 (Fostamatinib) [periplasm] → Carbon dioxide [periplasm] + proton [cytosol] + hydrogenphosphate [cytosol] + R406 [periplasm]. Glycerone Phosphate Phosphohydrolase (Fostamatinib), periplasmatic, no gene assigned.
- 4-Hydroxyalprazolam Glucuronide + Water → 4-Hydroxyalprazolam + D-glucuronate in the cytosol. 4-Hydroxyalprazolam Glucuronide beta-glucuronidase, encoded by 1116159.3.1898_56.peg.
- Alpha-Hydroxyalprazolam Glucuronide + Water → Alpha-Hydroxyalprazolam + D-glucuronate in the cytosol. Alpha-Hydroxyalprazolam Glucuronide beta-glucuronidase, encoded by 1116159.3.1898_56.peg.
- Desmethylalfentanil Glucuronide (AM14 Glucuronide) + Water → Desmethylalfentanil (AM14) + D-glucuronate + proton in the cytosol. Desmethylalfentanil Glucuronide (AM14 Glucuronide) beta-glucuronidase, encoded by 1116159.3.1898_56.peg.
- AM1c-glucuronide (cyclosporine) + Water → AM1c (cyclosporine) + D-glucuronate in the cytosol. AM1c-glucuronide (cyclosporine) beta-glucuronidase, encoded by 1116159.3.1898_56.peg.
- N-(4-Hydroxyphenyl)Propanamide Glucuronide (AM5 Glucuronide) + Water → N-(4-Hydroxyphenyl)Propanamide (AM5) + D-glucuronate + proton in the cytosol. N-(4-Hydroxyphenyl)Propanamide Glucuronide (AM5 Glucuronide) beta-glucuronidase, encoded by 1116159.3.1898_56.peg.
- Desmethylnoralfentanil Glucuronide (AM6 Glucuronide) + Water → Desmethylnoralfentanil (AM6) + D-glucuronate + proton in the cytosol. Desmethylnoralfentanil Glucuronide (AM6 Glucuronide) beta-glucuronidase, encoded by 1116159.3.1898_56.peg.
- Carboxylamiodarone Glucuronide (M19) + Water → Carboxylamiodarone (M12) + D-glucuronate + proton in the cytosol. Carboxylamiodarone Glucuronide (M19) beta-glucuronidase, encoded by 1116159.3.1898_56.peg.
- Amiodarone Glucuronide (M16) + Water → Amiodarone + D-glucuronate + proton in the cytosol. Amiodarone Glucuronide (M16) beta-glucuronidase, encoded by 1116159.3.1898_56.peg.
- Amantadine M6 Glucuronide + Water → Oxidation Product Of M3 M6 + D-glucuronate in the cytosol. Amantadine M6 Glucuronide beta-glucuronidase, encoded by 1116159.3.1898_56.peg.
- 4-Aminobenzoylglycine Glucuronide + Water → 4-Aminobenzoylglycine + D-glucuronate in the cytosol. 4-Aminobenzoylglycine Glucuronide beta-glucuronidase, encoded by 1116159.3.1898_56.peg.
- atorvastatin-acyl-glucuronide / G2 → atorvastatin-lactone + D-glucuronate in the cytosol. atorvastatin-acyl-glucuronide / G2 beta-glucuronidase, encoded by 1116159.3.1898_56.peg.
- atorvastatin-ether-glucuronide -G1 + 2 Water → atorvastatin-acid + 2 D-glucuronate in the cytosol. atorvastatin-ether-glucuronide -G1 beta-glucuronidase, encoded by 1116159.3.1898_56.peg.
- atorvastatin-lactone-ether-glucuronide / G3 + Water → atorvastatin-lactone + D-glucuronate in the cytosol. atorvastatin-lactone-ether-glucuronide / G3 beta-glucuronidase, encoded by 1116159.3.1898_56.peg.
- Bis-(P-Hydroxy-Phenyl)-Pyridyl-2-Methane Glucuronide + Water → (Bis-(P-Hydroxyphenyl)-Pyridyl-2-Methane + D-glucuronate + proton in the cytosol. Bis-(P-Hydroxy-Phenyl)-Pyridyl-2-Methane Glucuronide beta-glucuronidase, encoded by 1116159.3.1898_56.peg.
- BILR M10 + Water → BILR 355 + D-glucuronate + proton in the cytosol. BILR M10 beta-glucuronidase, encoded by 1116159.3.1898_56.peg.
- BILR M12 + Water → BILR M7 + D-glucuronate + proton in the cytosol. BILR M12 beta-glucuronidase, encoded by 1116159.3.1898_56.peg.
- BILR M15 + Water → BILR M14 + D-glucuronate + proton in the cytosol. BILR M15 beta-glucuronidase, encoded by 1116159.3.1898_56.peg.
- BILR M16 + Water → BILR 355 + D-glucuronate + proton in the cytosol. BILR M16 beta-glucuronidase, encoded by 1116159.3.1898_56.peg.
- Bosentan Glucuronide + Water → Bosentan + D-glucuronate + proton in the cytosol. Bosentan Glucuronide beta-glucuronidase, encoded by 1116159.3.1898_56.peg.
- Benzoic Acid Glucuronide + Water → benzoate + D-glucuronate + proton in the cytosol. Benzoic Acid Glucuronide beta-glucuronidase, encoded by 1116159.3.1898_56.peg.
- Chloramphenicol [periplasm] + proton [cytosol] + Nicotinamide adenine dinucleotide phosphate - reduced [cytosol] ⇌ Water [cytosol] + Nicotinamide adenine dinucleotide phosphate [cytosol] + Nitrosochloramphenicol [periplasm]. Chloramphenicol Microbiota nitroreduction, periplasmatic, no gene assigned.
- S-carboxy ibuprofen glucuronide + Water → S-carboxy ibuprofen + D-glucuronate + proton in the cytosol. S-carboxy ibuprofen beta-glucuronidase, encoded by 1116159.3.1898_56.peg.
- Carbamazepine Glucuronide + Water → Carbamazepine + D-glucuronate in the cytosol. Carbamazepine Glucuronide beta-glucuronidase, encoded by 1116159.3.1898_56.peg.
- 4 proton [cytosol] + 0.5 O2 [cytosol] + Ubiquinol-8 [cytosol] → Water [cytosol] + 4 proton [periplasm] + Ubiquinone-8 [cytosol]. Cytochrome Cbb3 oxidase (Ubiquinol), periplasmatic, no gene assigned.
- CD6168 Glucuronide + Water → CD6168 + D-glucuronate + 2 proton in the cytosol. CD6168 Glucuronide beta-glucuronidase, encoded by 1116159.3.1898_56.peg.
- Chloramphenicol 3-Glucuronide + Water → Chloramphenicol + D-glucuronate in the cytosol. Chloramphenicol 3-Glucuronide beta-glucuronidase, encoded by 1116159.3.1898_56.peg.
- Carboxycelecoxib Glucuronide + Water → Carboxycelecoxib + D-glucuronate + proton in the cytosol. Carboxycelecoxib Glucuronide beta-glucuronidase, encoded by 1116159.3.1898_56.peg.
- Celecoxib Glucuronide + Water → Celecoxib + D-glucuronate in the cytosol. Celecoxib Glucuronide beta-glucuronidase, encoded by 1116159.3.1898_56.peg.
- Clopidogrel Acyl-Beta-D-Glucuronide + Water → Clopidogrel Carboxylic Acid + D-glucuronate in the cytosol. Clopidogrel Acyl-Beta-D-Glucuronide beta-glucuronidase, encoded by 1116159.3.1898_56.peg.
- cerivastatin-M1-glucuronide + Water → cerivastatin-M1 + D-glucuronate in the cytosol. cerivastatin-M1-glucuronide beta-glucuronidase, encoded by 1116159.3.1898_56.peg.
- cerivastatin-M23-glucuronide + Water → cerivastatin-M23 + D-glucuronate in the cytosol. cerivastatin-M23-glucuronide beta-glucuronidase, encoded by 1116159.3.1898_56.peg.
- Clonazepam [periplasm] + 3 proton [cytosol] + 3 Nicotinamide adenine dinucleotide phosphate - reduced [cytosol] ⇌ 7-Aminoclonazepam [periplasm] + 2 Water [cytosol] + 3 Nicotinamide adenine dinucleotide phosphate [cytosol]. Clonazepam Microbiota nitroreduction, periplasmatic, no gene assigned.
- Deaminated Amiodarone Glucuronide (M14) + Water → Deaminated Amiodarone (M5) + D-glucuronate in the cytosol. Deaminated Amiodarone Glucuronide (M14) beta-glucuronidase, encoded by 1116159.3.1898_56.peg.
- Diclofenac Acyl Glucuronide + Water → Diclofenac + D-glucuronate + proton in the cytosol. Diclofenac Acyl Glucuronide beta-glucuronidase, encoded by 1116159.3.1898_56.peg.
- Di-N-Desethylamiodarone Glucuronide Conjugate (DDEA_Glc) + Water → Di-N-Desethylamiodarone (DDEA) + D-glucuronate in the cytosol. Di-N-Desethylamiodarone Glucuronide Conjugate (DDEA_Glc) beta-glucuronidase, encoded by 1116159.3.1898_56.peg.
- Desmethylastemozole Glucuronide + Water → Desmethylastemizole + D-glucuronate in the cytosol. Desmethylastemozole Glucuronide beta-glucuronidase, encoded by 1116159.3.1898_56.peg.
- Digoxin 16-Glucuronide + Water → Digoxin + D-glucuronate + proton in the cytosol. Digoxin 16-Glucuronide beta-glucuronidase, encoded by 1116159.3.1898_56.peg.
- Deleobuvir Glucuronide + Water → Deleobuvir + D-glucuronate + 2 proton in the cytosol. Deleobuvir Glucuronide beta-glucuronidase, encoded by 1116159.3.1898_56.peg.
- Donepezil Metabolite M11 + Water → 6-O-Desmethyldonepezil + D-glucuronate in the cytosol. Donepezil Metabolite M11 beta-glucuronidase, encoded by 1116159.3.1898_56.peg.
- Donepezil Metabolite M12 + Water → 5-O-Desmethyl Donepezil + D-glucuronate in the cytosol. Donepezil Metabolite M12 beta-glucuronidase, encoded by 1116159.3.1898_56.peg.
- Donepezil Metabolite M13 + Water → Donepezil Metabolite M9 + D-glucuronate in the cytosol. Donepezil Metabolite M13 beta-glucuronidase, encoded by 1116159.3.1898_56.peg.
- Donepezil Metabolite M14 + Water → Donepezil Metabolite M9 + D-glucuronate in the cytosol. Donepezil Metabolite M14 beta-glucuronidase, encoded by 1116159.3.1898_56.peg.
- Etravarine Dihydroxylated Glucuronide + Water → Etravarine Dihydroxylated (M4, M5, M6) + D-glucuronate + proton in the cytosol. Etravarine Dihydroxylated Glucuronide beta-glucuronidase, encoded by 1116159.3.1898_56.peg.
- Dihydroxyvoriconazole Glucuronide + Water → Dihydroxyvoriconazole + D-glucuronate + proton in the cytosol. Dihydroxyvoriconazole Glucuronide beta-glucuronidase, encoded by 1116159.3.1898_56.peg.
- Dextrorphan O-Glucuronide + Water → Dextrorphan + D-glucuronate + proton in the cytosol. Dextrorphan O-Glucuronide beta-glucuronidase, encoded by 1116159.3.1898_56.peg.
- Efavirenz Glucuronide + Water → Efavirenz + D-glucuronate + proton in the cytosol. Efavirenz Glucuronide beta-glucuronidase, encoded by 1116159.3.1898_56.peg.
- Eltrombopag Glucuronide (M2) + Water → Eltrombopag + D-glucuronate + proton in the cytosol. Eltrombopag Glucuronide (M2) beta-glucuronidase, encoded by 1116159.3.1898_56.peg.
- Eltrombopag M4 (Glucuronide Conjugate) + Water → D-glucuronate + proton + Sb_Y (Intermediate Of M4) in the cytosol. Eltrombopag M4 (Glucuronide Conjugate) beta-glucuronidase, encoded by 1116159.3.1898_56.peg.
- 17beta-estradiol 3-glucosiduronic acid + Water → Estradiol c + D-glucuronate + proton in the cytosol. Estradiol-17-glucuronide beta-glucuronidase, encoded by 1116159.3.1898_56.peg.
- 16-Glucuronide-estriol + Water → Estriol c + D-glucuronate + proton in the cytosol. Estriol-16-glucuronide beta-glucuronidase, encoded by 1116159.3.1898_56.peg.
- estrone 3-glucosiduronic acid + Water → Estrone cytosol + D-glucuronate + proton in the cytosol. Estrone-3-glucuronide beta-glucuronidase, encoded by 1116159.3.1898_56.peg.
- Ezetimibe Glucuronide + Water → Ezetimibe + D-glucuronate in the cytosol. Ezetimibe Glucuronide beta-glucuronidase, encoded by 1116159.3.1898_56.peg.
- 5-Fluorocytosine + Water + proton → 5-Fluorouracil + Ammonium in the cytosol. Cytosine Deaminase (5-Fluorocytosine), encoded by 1116159.3.407.peg.
- 5-Fluorocytosine + Water + proton → 5-Fluorouracil + Ammonium in the periplasm. Cytosine Deaminase (5-Fluorocytosine), periplasmatic, no gene assigned.
- fluvstatin-glucuronide + Water → fluvastatin + D-glucuronate in the cytosol. fluvstatin-glucuronide beta-glucuronidase, encoded by 1116159.3.1898_56.peg.
- des-isopropyl-dihydro-fluvastatin-tetranor-glucuronide + Water → des-isopropyl-dihydro-fluvastatin-tetranor + D-glucuronate in the cytosol. des-isopropyl-dihydro-fluvastatin-tetranor-glucuronide beta-glucuronidase, encoded by 1116159.3.1898_56.peg.
- Galantamine Glucuronide + Water → D-glucuronate + Galantamine in the cytosol. Galantamine Glucuronide beta-glucuronidase, encoded by 1116159.3.1898_56.peg.
- Gemfibrozil 1-O-Beta-Glucuronide + Water → D-glucuronate + Gemfibrozil + proton in the cytosol. Gemfibrozil 1-O-Beta-Glucuronide beta-glucuronidase, encoded by 1116159.3.1898_56.peg.
- M3 Glucuronide + Water → D-glucuronate + Gemfibrozil M3 (Benzoic Acid Metabolite) + proton in the cytosol. M3 Glucuronide beta-glucuronidase, encoded by 1116159.3.1898_56.peg.
- M2 Glucuronide + Water → D-glucuronate + Gemfibrozil M2 (Benzyl Alcohol Metabolite) + proton in the cytosol. M2 Glucuronide beta-glucuronidase, encoded by 1116159.3.1898_56.peg.
- M1 Glucuronide + Water → D-glucuronate + Gemfibrozil M1 (4-Ring Hydroxylated Metabolite) + proton in the cytosol. M1 Glucuronide beta-glucuronidase, encoded by 1116159.3.1898_56.peg.
- glucuronide-thiomethyl-acetaminophen conjugate + Water → D-glucuronate + thiomethyl-conjugate-acetaminophen in the cytosol. glucuronide-thiomethyl-acetaminophen conjugate beta-glucuronidase, encoded by 1116159.3.1898_56.peg.
- ATP [cytosol] + Water [cytosol] + potassium [periplasm] → ADP [cytosol] + proton [periplasm] + potassium [cytosol] + hydrogenphosphate [cytosol]. H+/K+ Gastric/Non-Gastric P-ATPase And ABC ATPase, periplasmatic (EC 3.6.3.10, 3.6.3.12), no gene assigned.
- Water + Hesperetin 3,7-Diglucuronide → D-glucuronate + Hesperetin 7-O-Glucuronide (Aglycone Of Hesperidin) in the cytosol. Hesperetin 3 7-Diglucuronide beta-glucuronidase, encoded by 1116159.3.1898_56.peg.
- Water + Hesperetin 7-O-Glucuronide (Aglycone Of Hesperidin) → D-glucuronate + Hesperetin in the cytosol. Hesperetin 7-O-Glucuronide (Aglycone Of Hesperidin) beta-glucuronidase, encoded by 1116159.3.1898_56.peg.
- Water + Hesperetin 3,7-Diglucuronide → D-glucuronate + Hesperetin 3-O-Glucuronide (Aglycone Of Hesperidin) in the cytosol. Hesperetin 3 7-Diglucuronide beta-glucuronidase, encoded by 1116159.3.1898_56.peg.
- Water + Hesperetin 3-O-Glucuronide (Aglycone Of Hesperidin) → D-glucuronate + Hesperetin in the cytosol. Hesperetin 3-O-Glucuronide (Aglycone Of Hesperidin) beta-glucuronidase, encoded by 1116159.3.1898_56.peg.
- Water + Hesperetin 3-O-Glucuronide 7-Sulfate → D-glucuronate + proton + Hesperetin 7-O-Sulfate in the cytosol. Hesperetin 3-O-Glucuronide 7-Sulfate beta-glucuronidase, encoded by 1116159.3.1898_56.peg.
- Water + Hesperetin 7-O-Glucuronide 3-Sulfate → D-glucuronate + proton + Hesperetin 3-O-Sulfate in the cytosol. Hesperetin 7-O-Glucuronide 3-Sulfate beta-glucuronidase, encoded by 1116159.3.1898_56.peg.
- Water + ibuprofen acyl glucuronide → D-glucuronate + proton + ibuprofen-S in the cytosol. ibuprofen acyl glucuronide beta-glucuronidase, encoded by 1116159.3.1898_56.peg.
- Water + Indomethacin Glucuronide → D-glucuronate + proton + Indomethacin in the cytosol. Indomethacin Glucuronide beta-glucuronidase, encoded by 1116159.3.1898_56.peg.
- Water + Indanyl Glucuronide M1 → D-glucuronate + proton + Indinavir in the cytosol. Indanyl Glucuronide M1 beta-glucuronidase, encoded by 1116159.3.1898_56.peg.
- Acetyl-CoA + Isoniazid ⇌ N-Acetylisoniazid + Coenzyme A in the cytosol. 5-aminosalicylic acid acetylation, encoded by 1116159.3.1754_48.peg.
- Water + Isosorbide 5-Mononitrate 2-Beta-D-Glucuronide → D-glucuronate + Isosorbide 5-Mononitrate in the cytosol. Isosorbide 5-Mononitrate 2-Beta-D-Glucuronide beta-glucuronidase, encoded by 1116159.3.1898_56.peg.
- Water + Ketoprofen Glucuronide → D-glucuronate + proton + Ketoprofen (2-(3-Benzoylphenyl)Propionic Acid) in the cytosol. Ketoprofen Glucuronide beta-glucuronidase, encoded by 1116159.3.1898_56.peg.
- Water + Losartan-N1-glucuronide → D-glucuronate + proton + Losartan in the cytosol. Losartan-N1-glucuronide beta-glucuronidase, encoded by 1116159.3.1898_56.peg.
- Water + Losartan-M4 (glucuronide derivative) → D-glucuronate + proton + Losartan-E3174/ losartan-M6 in the cytosol. Losartan-M4 (glucuronide derivative) beta-glucuronidase, encoded by 1116159.3.1898_56.peg.
- Water + Losartan-N2-glucuronide / Losartan-M7 → D-glucuronate + proton + Losartan in the cytosol. Losartan-N2-glucuronide / Losartan-M7 beta-glucuronidase, encoded by 1116159.3.1898_56.peg.
- Water + Midazolam-Glucuronide → D-glucuronate + proton + Midazolam in the cytosol. Midazolam-glucuronide beta-glucuronidase, encoded by 1116159.3.1898_56.peg.
- Water + Midazolam Glucuronide → D-glucuronate + Midazolam in the cytosol. Midazolam Glucuronide beta-glucuronidase, encoded by 1116159.3.1898_56.peg.
- Water + Misonidazole Glucuronide → D-glucuronate + Misonidazole in the cytosol. Misonidazole Glucuronide beta-glucuronidase, encoded by 1116159.3.1898_56.peg.
- Water + Morphine 3-Glucuronide → D-glucuronate + proton + Morphine in the cytosol. Morphine 3-Glucuronide beta-glucuronidase, encoded by 1116159.3.1898_56.peg.
- Water + Morphine 6-Glucuronide → D-glucuronate + proton + Morphine in the cytosol. Morphine 6-Glucuronide beta-glucuronidase, encoded by 1116159.3.1898_56.peg.
- Water + Metronidazole Beta-D-Glucuronide → D-glucuronate + Metronidazole in the cytosol. Metronidazole Beta-D-Glucuronide beta-glucuronidase, encoded by 1116159.3.1898_56.peg.
- Water + Nisoldipine (M5) Glucuronide → D-glucuronate + proton + Nisoldipine (M5) in the cytosol. Nisoldipine (M5) Glucuronide beta-glucuronidase, encoded by 1116159.3.1898_56.peg.
- Water + proton + Norverapamil Glucuronide → D-glucuronate + Norverapamil in the cytosol. Norverapamil Glucuronide beta-glucuronidase, encoded by 1116159.3.1898_56.peg.
- Norverapamil [cytosol] → Norverapamil [periplasm]. beta-glucuronidase reaction product export Norverapamil, periplasmatic, no gene assigned.
- 3 proton [periplasm] + 3 Nicotinamide adenine dinucleotide phosphate - reduced [cytosol] + Nitrazepam, Benzalin, Neozepam [periplasm] ⇌ 7-Amino Nitrozepam [periplasm] + 2 Water [periplasm] + 3 Nicotinamide adenine dinucleotide phosphate [cytosol]. Nitrazepam Microbiota nitroreduction, periplasmatic, no gene assigned.
- N-Hydroxylated Phenacetin Glucuronide + Water → N-Hydroxylated Phenacetin + D-glucuronate in the cytosol. N-Hydroxylated Phenacetin Glucuronide beta-glucuronidase, encoded by 1116159.3.1898_56.peg.
- Water + O-Desmethylepigalantamine Glucuronide → D-glucuronate + O-Desmethylepigalantamine in the cytosol. O-Desmethylepigalantamine Glucuronide beta-glucuronidase, encoded by 1116159.3.1898_56.peg.
- Water + O-Desmethylgalantamine Glucuronide → D-glucuronate + O-Desmethylgalantamine in the cytosol. O-Desmethylgalantamine Glucuronide beta-glucuronidase, encoded by 1116159.3.1898_56.peg.
- Water + Etravarine Monohydroxylated Glucuronide (M7) → D-glucuronate + proton + Etravarine Monohydroxylated (M1, M2, M3) in the cytosol. Etravarine Monohydroxylated Glucuronide (M7) beta-glucuronidase, encoded by 1116159.3.1898_56.peg.
- Water + Phenobarbital O-Glucuronide → D-glucuronate + P-Hydroxyphenobarbital in the cytosol. Phenobarbital O-Glucuronide beta-glucuronidase, encoded by 1116159.3.1898_56.peg.
- Water + 3-(3-Hydroxyphenyl)Propionate Glucuronide → D-glucuronate + p-hydroxyphenylpropionic acid in the cytosol. 3-(3-Hydroxyphenyl)Propionate Glucuronide beta-glucuronidase, encoded by 1116159.3.1898_56.peg.
- Water + Phenacetin Glucuronide → N-Hydroxylated Phenacetin + D-glucuronate in the cytosol. Phenacetin Glucuronide beta-glucuronidase, encoded by 1116159.3.1898_56.peg.
- Water + Probenecid Acyl Beta-D-Glucuronide → D-glucuronate + proton + Probenecid in the cytosol. Probenecid Acyl Beta-D-Glucuronide beta-glucuronidase, encoded by 1116159.3.1898_56.peg.
- Water + Prontosil Glucuronide → D-glucuronate + Prontosil in the cytosol. Prontosil Glucuronide beta-glucuronidase, encoded by 1116159.3.1898_56.peg.
- Water + Propranolol Glucuronide → D-glucuronate + Propranolol in the cytosol. Propranolol Glucuronide beta-glucuronidase, encoded by 1116159.3.1898_56.peg.
- Water + Paroxetine Mii Glucuronide → D-glucuronate + proton + Paroxetine Mii in the cytosol. Paroxetine Mii Glucuronide beta-glucuronidase, encoded by 1116159.3.1898_56.peg.
- Water + Paroxetine Mi Glucuronide → D-glucuronate + proton + Paroxetine Mi in the cytosol. Paroxetine Mi Glucuronide beta-glucuronidase, encoded by 1116159.3.1898_56.peg.
- 2 Water + pitavastatin-glucuronide → 2 D-glucuronate + 2 proton + pitavastatin in the cytosol. pitavastatin-glucuronide beta-glucuronidase, encoded by 1116159.3.1898_56.peg.
- Water + pravastatin glucuronide → D-glucuronate + pravastatin in the cytosol. pravastatin glucuronide beta-glucuronidase, encoded by 1116159.3.1898_56.peg.
- Water + Lactam N-Glucuronide Of R406 → D-glucuronate + proton + R406 in the cytosol. Lactam N-Glucuronide Of R406 beta-glucuronidase, encoded by 1116159.3.1898_56.peg.
- Water + Glucuronide R529 → D-glucuronate + proton + R529 in the cytosol. Glucuronide R529 beta-glucuronidase, encoded by 1116159.3.1898_56.peg.
- Water + regorafenib-N-ß-glucuronide → D-glucuronate + proton + Regorafenib in the cytosol. Regorafenib-glucuronide beta-glucuronidase, encoded by 1116159.3.1898_56.peg.
- Water + Repaglinide Acyl-Beta-D-Glucuronide → D-glucuronate + proton + Repaglinide in the cytosol. Repaglinide Acyl-Beta-D-Glucuronide beta-glucuronidase, encoded by 1116159.3.1898_56.peg.
- Water + SKF 104557 Carbamyl Glucuronide → Carbon dioxide + D-glucuronate + proton + SKF 104557 (N-Despropyl Ropinirole) in the cytosol. SKF 104557 Carbamyl Glucuronide beta-glucuronidase, encoded by 1116159.3.1898_56.peg.
- Water + SKF 96990 Glucuronide → D-glucuronate + SKF 96990 in the cytosol. SKF 96990 Glucuronide beta-glucuronidase, encoded by 1116159.3.1898_56.peg.
- Water + SKF 89124 Glucuronide → D-glucuronate + Hydroxy Ropinirole in the cytosol. SKF 89124 Glucuronide beta-glucuronidase, encoded by 1116159.3.1898_56.peg.
- 2 Water + rosuvastatin-glucuronide → 2 D-glucuronate + 2 proton + rosuvastatin in the cytosol. rosuvastatin-glucuronide beta-glucuronidase, encoded by 1116159.3.1898_56.peg.
- R-6-Hydroxywarfarin Glucuronate + Water → R-6-Hydroxywarfarin + D-glucuronate + 2 proton in the cytosol. R-6-Hydroxywarfarin Glucuronate beta-glucuronidase, encoded by 1116159.3.1898_56.peg.
- R-7-Hydroxy Warfarin Glucuronate + Water → R-7-Hydroxywarfarin + D-glucuronate + 2 proton in the cytosol. R-7-Hydroxy Warfarin Glucuronate beta-glucuronidase, encoded by 1116159.3.1898_56.peg.
- R-8-Hydroxywarfarin Glucuronate + Water → R-8-Hydroxywarfarin + D-glucuronate + 2 proton in the cytosol. R-8-Hydroxywarfarin Glucuronate beta-glucuronidase, encoded by 1116159.3.1898_56.peg.
- Water + SCH 488128 → Ezetimibe + D-glucuronate in the cytosol. SCH 488128 beta-glucuronidase, encoded by 1116159.3.1898_56.peg.
- Water + SCH 57871 Glucuronide → D-glucuronate + SCH 57871 in the cytosol. SCH 57871 Glucuronide beta-glucuronidase, encoded by 1116159.3.1898_56.peg.
- 2-Demethylmenaquinol 8 [cytosol] + selenate [periplasm] → 2-Demethylmenaquinone 8 [cytosol] + Water [periplasm] + selenite [periplasm]. Selenate reductase (2-demethylmenaquinone), periplasmatic, no gene assigned.
- Menaquinol 8 [cytosol] + selenate [periplasm] → Water [periplasm] + Menaquinone 8 [cytosol] + selenite [periplasm]. Selenate reductase (Menaquinol), periplasmatic, no gene assigned.
- Water + Nw 1689 Acyl Glucuronide → D-glucuronate + proton + Nw 1689 (N-Dealkylated Safinamide) in the cytosol. Nw 1689 Acyl Glucuronide beta-glucuronidase, encoded by 1116159.3.1898_56.peg.
- Water + Sulfathiazole Glucuronide → D-glucuronate + Sulfathiazole in the cytosol. Sulfathiazole Glucuronide beta-glucuronidase, encoded by 1116159.3.1898_56.peg.
- Water + simvastatin-acyl-glucuronide → D-glucuronate + proton + simvastatin dihydroxy acid form in the cytosol. simvastatin-acyl-glucuronide beta-glucuronidase, encoded by 1116159.3.1898_56.peg.
- Water + 2-Sulfamoylacetylphenol Glucuronide → D-glucuronate + proton + 2-Sulfamoylacetylphenol in the cytosol. 2-Sulfamoylacetylphenol Glucuronide beta-glucuronidase, encoded by 1116159.3.1898_56.peg.
- Water + SN38 glucuronide → D-glucuronate + proton + SN-38 in the cytosol. SN38 glucuronide beta-glucuronidase, encoded by 1116159.3.1898_56.peg.
- Water + Sulfinpyrazone Glucuronide → D-glucuronate + Sulfinpyrazone in the cytosol. Sulfinpyrazone Glucuronide beta-glucuronidase, encoded by 1116159.3.1898_56.peg.
- Water + Sulfinpyrazone Sulfone Glucuronide → D-glucuronate + Sulfinpyrazone Sulfone in the cytosol. Sulfinpyrazone Sulfone Glucuronide beta-glucuronidase, encoded by 1116159.3.1898_56.peg.
- Water + Sitagliptin M3 (Ether Glucuronide Conjugate Of A Hydroxylated Derivative) → D-glucuronate + Sitagliptin in the cytosol. Sitagliptin M3 (Ether Glucuronide Conjugate Of A Hydroxylated Derivative) beta-glucuronidase, encoded by 1116159.3.1898_56.peg.
- Water + proton + Sitagliptin M4 (N-Carbomyl Glucuronide Conjugate) → Carbon dioxide + D-glucuronate + Sitagliptin in the cytosol. Sitagliptin M4 (N-Carbomyl Glucuronide Conjugate) beta-glucuronidase, encoded by 1116159.3.1898_56.peg.
- S-4-Hydroxywarfarin Glucuronate + Water → S-4-Hydroxywarfarin + D-glucuronate + 2 proton in the cytosol. S-4-Hydroxywarfarin Glucuronate beta-glucuronidase, encoded by 1116159.3.1898_56.peg.
- S-6-Hydroxywarfarin Glucuronate + Water → S-6-Hydroxywarfarin + D-glucuronate + 2 proton in the cytosol. S-6-Hydroxywarfarin Glucuronate beta-glucuronidase, encoded by 1116159.3.1898_56.peg.
- Water + N-(2-Methyl-3-Chlorophenyl)-Anthranilic Acid → D-glucuronate + proton + Tolfenamic Acid in the cytosol. N-(2-Methyl-3-Chlorophenyl)-Anthranilic Acid beta-glucuronidase, encoded by 1116159.3.1898_56.peg.
- Water + Troglitazone Glucuronide → D-glucuronate + Troglitazone in the cytosol. Troglitazone Glucuronide beta-glucuronidase, encoded by 1116159.3.1898_56.peg.
- 2 proton [periplasm] + Nicotinamide adenine dinucleotide - reduced [cytosol] + Nicotinamide adenine dinucleotide phosphate [cytosol] → 2 proton [cytosol] + Nicotinamide adenine dinucleotide [cytosol] + Nicotinamide adenine dinucleotide phosphate - reduced [cytosol]. NAD(P) transhydrogenase, periplasmatic (EC 1.6.1.1), no gene assigned.
- Water + N-(2-Hydroxymethyl-3-Chlorophenyl)-Anthranilic Acid → D-glucuronate + proton + Tolfenamic Acid 2 in the cytosol. N-(2-Hydroxymethyl-3-Chlorophenyl)-Anthranilic Acid beta-glucuronidase, encoded by 1116159.3.1898_56.peg.
- Water + N-(2-Hydroxymethyl-3-Chloro-4-Hydroxyphenyl)-Anthranilic Acid → D-glucuronate + proton + Tolfenamic Acid 2A in the cytosol. N-(2-Hydroxymethyl-3-Chloro-4-Hydroxyphenyl)-Anthranilic Acid beta-glucuronidase, encoded by 1116159.3.1898_56.peg.
- Water + N-(2-Formyl-3-Chlorophenyl) Anthranilic Acid → D-glucuronate + proton + Tolfenamic Acid 3 in the cytosol. N-(2-Formyl-3-Chlorophenyl) Anthranilic Acid beta-glucuronidase, encoded by 1116159.3.1898_56.peg.
- Water + Tolfenamic Acid M4A → D-glucuronate + proton + Tolfenamic Acid 1A in the cytosol. Tolfenamic Acid M4A beta-glucuronidase, encoded by 1116159.3.1898_56.peg.
- Water + N-(2-Methyl-3- Chloro-4-Hydroxyphenyl)-Anthranilic Acid → D-glucuronate + proton + Tolfenamic Acid 1A in the cytosol. N-(2-Methyl-3- Chloro-4-Hydroxyphenyl)-Anthranilic Acid beta-glucuronidase, encoded by 1116159.3.1898_56.peg.
- Water + Tolfenamic Acid M5A → D-glucuronate + Tolfenamic Acid 1B in the cytosol. Tolfenamic Acid M5A beta-glucuronidase, encoded by 1116159.3.1898_56.peg.
- Water + Tolfenamic Acid M5B → D-glucuronate + N-(2-Methyl-3-Chloro-5-Hydroxyphenyl)-Anthranilic Acid in the cytosol. Tolfenamic Acid M5B beta-glucuronidase, encoded by 1116159.3.1898_56.peg.
- Water + N-(2-Methyl-3-Chloro-5-Hydroxyphenyl)-Anthranilic Acid → D-glucuronate + proton + Tolfenamic Acid 1B in the cytosol. N-(2-Methyl-3-Chloro-5-Hydroxyphenyl)-Anthranilic Acid beta-glucuronidase, encoded by 1116159.3.1898_56.peg.
- Water + N-(2-Carboxy-3-Chlorophenyl)-Anthranilic Acid → D-glucuronate + proton + Tolfenamic Acid 4 in the cytosol. N-(2-Carboxy-3-Chlorophenyl)-Anthranilic Acid beta-glucuronidase, encoded by 1116159.3.1898_56.peg.
- Water + N-(2-Methyl-3-Chloro-4-Metoxyphenyl)-Anthranilic Acid → D-glucuronate + proton + Tolfenamic Acid 1X in the cytosol. N-(2-Methyl-3-Chloro-4-Metoxyphenyl)-Anthranilic Acid beta-glucuronidase, encoded by 1116159.3.1898_56.peg.
- Water + Telmisartan Glucuronide → D-glucuronate + proton + Telmisartan in the cytosol. Telmisartan Glucuronide beta-glucuronidase, encoded by 1116159.3.1898_56.peg.
- Water + Tolcapone N-Acetyl Amino Glucuronide → D-glucuronate + Tolcapone N-Acetyl Amino Metabolite in the cytosol. Tolcapone N-Acetyl Amino Glucuronide beta-glucuronidase, encoded by 1116159.3.1898_56.peg.
- Water + Tolcapone Amine Glucuronide → D-glucuronate + Tolcapone Amine Derivative in the cytosol. Tolcapone Amine Glucuronide beta-glucuronidase, encoded by 1116159.3.1898_56.peg.
- Water + Tolcapone 3-Beta-D-Glucuronide → D-glucuronate + Tolcapone in the cytosol. Tolcapone 3-Beta-D-Glucuronide beta-glucuronidase, encoded by 1116159.3.1898_56.peg.
- Water + Tempol 1-O-Glucuronide And 4-O-Glucoside → D-glucuronate + proton + Tempol 4-O-Glucoside in the cytosol. Tempol 1-O-Glucuronide And 4-O-Glucoside beta-glucuronidase, encoded by 1116159.3.1898_56.peg.
- Water + Tempol 4-O-Glucuronide → D-glucuronate + proton + Tempol Hydroxylamine in the cytosol. Tempol 4-O-Glucuronide beta-glucuronidase, encoded by 1116159.3.1898_56.peg.
- Water + thiomethyl-sulphoxide-acetaminophen-glucuronide → D-glucuronate + thiomethyl-sulphoxide-conjugate-acetaminophen in the cytosol. thiomethyl-sulphoxide-acetaminophen-glucuronide beta-glucuronidase, encoded by 1116159.3.1898_56.peg.
- 2 S-Adenosyl-L-homocysteine + Eltrombopag M3 (Glucuronide Conjugate) + 4 proton + 2 Nicotinamide adenine dinucleotide - reduced → 2 S-Adenosyl-L-methionine + D-glucuronate + 2 Nicotinamide adenine dinucleotide + Sb-611855 (Intermediate Of M3) in the cytosol. Eltrombopag M3 (Glucuronide Conjugate) beta-glucuronidase, encoded by 1116159.3.1898_56.peg.
- S-Adenosyl-L-methionine + glucuronide-conjugate of 3-methoxy-acetaminophen + Water → 3-methoxy-acetaminophen + S-Adenosyl-L-homocysteine + D-glucuronate + proton in the cytosol. glucuronide-conjugate of 3-methoxy-acetaminophen beta-glucuronidase, encoded by 1116159.3.1898_56.peg.

Genes: 1116159.3.1898_56.peg, 1116159.3.2414_36.peg, 1116159.3.1754_48.peg, 1116159.3.407.peg